filtered-Reactions.tbl (DriesClose/Validation-PaRMMoSaHN): ubiquinol-9 biosynthesis (prokaryotic)
Organism: an organism or community that the file does not name
4 reactions and 1 gene.

1. rxn03391 (rxn03391_c0), EC 2.1.1.201
   S-Adenosyl-L-methionine + 2-Hexaprenyl-6-methoxy-1,4-benzoquinone -> H+ + S-Adenosyl-homocysteine + 2-Hexaprenyl-3-methyl-6-methoxy-1,4-benzoquinone  (cytosol)
   Genes: KDHFCO_03975
   KEGG R04983; MetaNetX MNXR109269

2. rxn03397_c0, EC 2.1.1.201
   S-Adenosyl-L-methionine + 2-Octaprenyl-6-methoxy-1,4-benzoquinone -> H+ + S-Adenosyl-homocysteine + 2-Octaprenyl-3-methyl-6-methoxy-1,4-benzoquinone  (cytosol)
   Genes: KDHFCO_03975
   KEGG R04990; MetaNetX MNXR105158

3. 2-Octaprenyl-6-methoxy-benzoquinol methylase (rxn09039_c0), EC 2.1.1.201
   S-Adenosyl-L-methionine + 2-Octaprenyl-6-methoxy-1,4-benzoquinol -> H+ + S-Adenosyl-homocysteine + 2-Octaprenyl3-methyl-6-methoxy- 1,4-benzoquinol  (cytosol)
   Genes: KDHFCO_03975

4. R08774 (rxn15783_c0), EC 2.1.1.201
   S-Adenosyl-L-methionine + 2-Polyprenyl-6-methoxy-1,4-benzoquinone -> H+ + S-Adenosyl-homocysteine + 2-Polyprenyl-3-methyl-6-methoxy-1,4-benzoquinone  (cytosol)
   Genes: KDHFCO_03975